Organism: Caenorhabditis elegans
Category: Metabolic

Description:
A triglyceride (TG, triacylglycerol, TAG, or triacylglyceride) is an ester derived from glycerol and three fatty acids. Triglycerides are the main constituents of body fat in humans and other animals, as well as vegetable fat (Wikipedia). De novo biosynthesis of triglycerides is also known as the phosphatidic acid pathway. All membrane-localized enzymes are coloured dark green in the image. First, dihydroxyacetone phosphate (or glycerone phosphate) from glycolysis is used by the cytoplasmic enzyme glycerol-3-phosphate dehydrogenase [NAD(+)] to synthesize sn-glycerol 3-phosphate. Second, the mitochondrial outer membrane enzyme glycerol-3-phosphate acyltransferase esterifies an acyl-group to the sn-1 position of sn-glycerol 3-phosphate to form 1-acyl-sn-glycerol 3-phosphate (lysophosphatidic acid or LPA). The next three steps are localized to the endoplasmic reticulum membrane. The enzyme 1-acyl-sn-glycerol-3-phosphate acyltransferase converts LPA into phosphatidic acid (1,2-diacyl-sn-glycerol 3-phosphate) by esterifying an acyl-group to the sn-2 position of the glycerol backbone. Next, phosphatidate phosphatase catalyzes the conversion of phosphatidic acid into diacylglycerol. Last, the enzyme diacylglycerol O-acyltransferase synthesizes triacylglycerol from diacylglycerol and a fatty acyl-CoA.

Reactions:
1. NADH + Dihydroxyacetone phosphate + Hydrogen Ion => NAD + Glycerol 3-phosphate; enzyme: Glycerol-3-phosphate dehydrogenase [NAD(+)], cytoplasmic (gpdh-2)
2. Tetradecanoyl-CoA + Glycerol 3-phosphate => Coenzyme A + LPA(14:0/0:0); enzyme: Probable glycerol-3-phosphate acyltransferase, mitochondrial (acl-6)
3. Transport: LPA(14:0/0:0) [Mitochondrial Outer Membrane] => LPA(14:0/0:0) [Endoplasmic Reticulum Membrane]
4. LPA(14:0/0:0) + gamma-Linolenoyl-CoA => Coenzyme A + PA(14:0/18:3(6Z,9Z,12Z)); enzyme: Putative 1-acyl-sn-glycerol-3-phosphate acyltransferase acl-1 (acl-1)
5. Water + PA(14:0/18:3(6Z,9Z,12Z)) => DG(14:0/18:3(6Z,9Z,12Z)/0:0) + Phosphate; enzyme: LiPIN (Mammalian lipodystrophy associated) homolog (lpin-1)
6. DG(14:0/18:3(6Z,9Z,12Z)/0:0) + Eicosatetraenoyl-CoA => Coenzyme A + TG(14:0/18:3(6Z,9Z,12Z)/20:4(8Z,11Z,14Z,17Z)); enzyme: O-acyltransferase (mboa-2)

Linked pathways:
Glycolysis via Dihydroxyacetone phosphate

Proteins:
Probable glycerol-3-phosphate dehydrogenase 2 (gpdh-2, P34517); O-acyltransferase (mboa-2, Q9NCE1); LiPIN (Mammalian lipodystrophy associated) homolog (lpin-1, Q9XXT5); Putative 1-acyl-sn-glycerol-3-phosphate acyltransferase acl-1 (acl-1, Q93841); Probable glycerol-3-phosphate acyltransferase, mitochondrial (acl-6, Q22949)

Metabolites:
Coenzyme A; DG(14:0/18:3(6Z,9Z,12Z)/0:0); Dihydroxyacetone phosphate; Eicosatetraenoyl-CoA; Glycerol 3-phosphate; Hydrogen Ion; LPA(14:0/0:0); NAD; NADH; PA(14:0/18:3(6Z,9Z,12Z)); Phosphate; TG(14:0/18:3(6Z,9Z,12Z)/20:4(8Z,11Z,14Z,17Z)); Tetradecanoyl-CoA; Water; gamma-Linolenoyl-CoA

Pathway: De Novo Triacylglycerol Biosynthesis TG(14:0/18:3(6Z,9Z,12Z)/20:4(8Z,11Z,14Z,17Z)) (SMP0085558, PW086577)